Pathway: Atrazine degradation - Stutzerimonas stutzeri A1501
KEGG pathway psa00791
Organism: Stutzerimonas stutzeri A1501 (Prokaryotes > Bacteria > other Gammaproteobacteria > Stutzerimonas)
Genes are placed on KEGG's reference pathway by orthology. The organism may not use every step.
Class: Metabolism > Xenobiotics biodegradation and metabolism

## Reactions
* Urea => CO2. Urea + H2O <=> CO2 + 2 Ammonia (R00131, EC 3.5.1.5). Catalysed by urease subunit alpha: ureC (PST_3729); urease subunit beta: ureB (PST_3728); urease subunit gamma: ureA (PST_3727).
* Urea-1-carboxylate => CO2. Urea-1-carboxylate + H2O <=> 2 CO2 + 2 Ammonia (R00005, EC 3.5.1.54). Catalysed by allophanate hydrolase: PST_2005.
* Urea => HCO3-. Urea + 2 H2O <=> HCO3- + 2 Ammonia (R13420, EC 3.5.1.5). Catalysed by urease subunit alpha: ureC; urease subunit beta: ureB; urease subunit gamma: ureA.
* Biuret => Urea-1-carboxylate. Biuret + H2O <=> Urea-1-carboxylate + Ammonia (R05563, EC 3.5.1.84). Catalysed by biuret amidohydrolase: PST_1997.
* Carboxyguanidine + H2O <=> Urea-1-carboxylate + Ammonia (R13628, EC 3.5.1.140). Catalysed by carboxyguanidine deiminase: PST_2009; carboxyguanidine deiminase: PST_2008.
